Butanoate metabolism - Thermotoga petrophila RKU-1
KEGG pathway tpt00650
Organism: Thermotoga petrophila RKU-1 (Prokaryotes > Bacteria > Thermotogota > Thermotoga)
The steps and any description are KEGG's general ones. This genome's genes are matched to them by orthology.
Class: Metabolism > Carbohydrate metabolism

Reactions:
  Pyruvate => (S)-2-Acetolactate. (S)-2-Acetolactate + CO2 <=> 2 Pyruvate (R00226, EC 2.2.1.6). Catalysed by acetolactate synthase I/II/III large subunit: Tpet_0372; acetolactate synthase I/III small subunit: Tpet_0371.
  Pyruvate => Acetyl-CoA. 2 Reduced ferredoxin + Acetyl-CoA + CO2 + 2 H+ <=> 2 Oxidized ferredoxin + Pyruvate + CoA (R01196, EC 1.2.7.1, 1.2.7.11). Catalysed by pyruvate ferredoxin oxidoreductase alpha subunit: Tpet_0906; pyruvate ferredoxin oxidoreductase beta subunit: Tpet_0905; pyruvate ferredoxin oxidoreductase delta subunit: Tpet_0907; pyruvate ferredoxin oxidoreductase gamma subunit: Tpet_0908; 2-oxoglutarate/2-oxoacid ferredoxin oxidoreductase subunit alpha: Tpet_0049, Tpet_1046, Tpet_1585; 2-oxoglutarate/2-oxoacid ferredoxin oxidoreductase subunit beta: Tpet_0515, Tpet_1047, Tpet_1584.
  Butanoyl-CoA <=> Butanoylphosphate. Butanoyl-CoA + Orthophosphate <=> CoA + Butanoylphosphate (R01174, EC 2.3.1.19). Catalysed by phosphate butyryltransferase: Tpet_1042.
  Butanoic acid <=> Butanoylphosphate. ATP + Butanoic acid <=> ADP + Butanoylphosphate (R01688, EC 2.7.2.7). Catalysed by butyrate kinase: Tpet_1041.
  Glutaconyl-1-CoA => Crotonoyl-CoA. Glutaconyl-1-CoA <=> Crotonoyl-CoA + CO2 (R03028, EC 1.3.8.6, 7.2.4.5). Catalysed by carboxybiotin decarboxylase: Tpet_0047; glutaconyl-CoA/methylmalonyl-CoA decarboxylase subunit gamma: Tpet_0212; glutaconyl-CoA/methylmalonyl-CoA decarboxylase subunit delta: Tpet_0213.
